Amino sugar and nucleotide sugar metabolism in Anaplasma phagocytophilum (strain HZ)
Subsystem of Path2Models BMID000000140344, a genome-scale metabolic model of Anaplasma phagocytophilum (strain HZ). It holds 2 reactions and 2 genes.
The model assigns no subsystems; reactions are grouped by the KEGG pathway of their KEGG reaction, so a group may be only a fragment of its pathway. Arrows are two-way because the pipeline did not curate directions.

1. UDP-N-acetylmuramate:NADP+ oxidoreductase, EC 1.1.1.158
   H(+) + NADH(2-) + UDP-N-acetyl-3-O-(1-carboxylatovinyl)-alpha-D-glucosamine <=> UDP-N-acetyl-alpha-D-muramate + NAD(+)  (intracellular)
   Genes: APH_0745

2. UDP-N-acetylmuramate:NADP+ oxidoreductase, EC 1.1.1.158
   H(+) + UDP-N-acetyl-3-O-(1-carboxylatovinyl)-alpha-D-glucosamine + NADPH <=> NADP(+) + UDP-N-acetyl-alpha-D-muramate  (intracellular)
   Genes: APH_0745 or MetaCyc_GHPM_745_MONOMER

Genes: APH_0745, MetaCyc_GHPM_745_MONOMER